AGORA 1.03 Prevotella oralis ATCC 33269: Ubiquinone and other terpenoid-quinone biosynthesis
Organism: Prevotella oralis ATCC 33269
14 reactions and 9 genes.

- 2-Demethylmenaquinol 8 + S-Adenosyl-L-methionine => S-Adenosyl-L-homocysteine + H+ + Menaquinol 8 in the cytosol. S-adenosylmethione:2-demthylmenaquinole methyltransferase (menaquinone 8) (EC 2.1.1.163), encoded by 873533.3.peg.2213.
- chorismate <=> Isochorismate in the cytosol. isochorismate synthase (EC 5.4.4.2), encoded by 873533.3.peg.573.
- 2-Oxoglutarate + H+ + Isochorismate => 2-Succinyl-5-enolpyruvyl-6-hydroxy-3-cyclohexene-1-carboxylate + CO2 in the cytosol. 2-succinyl-5-enolpyruvyl-6-hydroxy-3-cyclohexene-1-carboxylic-acid synthase, encoded by 873533.3.peg.572.
- 2-Octaprenyl-6-methoxyphenol + 2 ATP + 3 H2O + NAD+ => 2-Octaprenyl-6-methoxy-1,4-benzoquinol + 2 ADP + 3 H+ + NADH + 2 phosphate in the cytosol. 2-octaprenyl-6-methoxyphenol hydroxylase (anaerobic), no gene assigned.
- 2-Octaprenyl-6-methoxy-1,4-benzoquinol + S-Adenosyl-L-methionine => 2-Octaprenyl-3-methyl-6-methoxy- 1,4-benzoquinol + S-Adenosyl-L-homocysteine + H+ in the cytosol. 2-Octaprenyl-6-methoxy-benzoquinol methylase (EC 2.1.1.201), encoded by 873533.3.peg.2213.
- 2-Octaprenyl-3-methyl-6-methoxy- 1,4-benzoquinol + 2 ATP + 3 H2O + NAD+ => 2-Octaprenyl-3-methyl-5-hydroxy-6-methoxy-1,4-benzoquinol + 2 ADP + 3 H+ + NADH + 2 phosphate in the cytosol. 2-Octaprenyl-3-methyl-6-methoxy-1,4-benzoquinol hydroxylase (anaerobic), no gene assigned.
- 2-Octaprenyl-3-methyl-5-hydroxy-6-methoxy-1,4-benzoquinol + S-Adenosyl-L-methionine => S-Adenosyl-L-homocysteine + H+ + Ubiquinol-8 in the cytosol. 3-Dimethylubiquinonol 3-methyltransferase (EC 2.1.1.64), no gene assigned.
- 2-Octaprenylphenol + 2 ATP + 3 H2O + NAD+ => 2-Octaprenyl-6-hydroxyphenol + 2 ADP + 3 H+ + NADH + 2 phosphate in the cytosol. 2-Octaprenylphenol hydroxylase (anaerobic), no gene assigned.
- 2-Succinyl-6-hydroxy-2,4-cyclohexadiene-1-carboxylate => H2O + o-Succinylbenzoate in the cytosol. O-succinylbenzoate-CoA synthase (EC 4.2.1.113), encoded by 873533.3.peg.570.
- ATP + CoA + o-Succinylbenzoate => AMP + Diphosphate + O-Succinylbenzoyl-CoA in the cytosol. o-succinylbenzoate-CoA ligase (EC 6.2.1.26), encoded by 873533.3.peg.569.
- H+ + O-Succinylbenzoyl-CoA => 1,4-Dihydroxy-2-naphthoyl-CoA + H2O in the cytosol. 1,4-dihydroxy-2-naphthoyl-CoA synthase, encoded by 873533.3.peg.571.
- 1,4-Dihydroxy-2-naphthoyl-CoA + H2O => CoA + 1,4-Dihydroxy-2-naphthoate + H+ in the cytosol. 1,4-dihydroxy-2-naphthoyl-CoA hydrolase, encoded by 873533.3.peg.574.
- 1,4-Dihydroxy-2-naphthoate + all-trans-Octaprenyl diphosphate => 2-Demethylmenaquinone 8 + CO2 + H+ + Diphosphate in the cytosol. 1,4-dihydroxy-2-naphthoate octaprenyltransferase, encoded by 873533.3.peg.2154.
- O-Succinylbenzoyl-CoA => CoA + 1,4-Dihydroxy-2-naphthoate in the cytosol. naphthoate synthase (EC 4.1.3.36), encoded by g.3533.peg.2220.